staphyloxanthin biosynthesis in Staphylococcus haemolyticus
Subsystem of 1283.980 (emmamglass/PATHGENN), a genome-scale metabolic model of Staphylococcus haemolyticus. It holds 3 reactions and 1 gene.
The model file names no subsystems; reactions are grouped by the subsystem or pathway that their identifiers have in BiGG, VMH, KEGG or MetaCyc, so a group may be only a fragment of its pathway.
Gene identifiers with a prefix, such as sha:SH0491, appear to be sequence matches in KEGG and can belong to other species.

1. 4,4'-Diapophytoene:Fad Oxidoreductase (rxn16593_c), EC 1.3.8.2
   FADH2 + 4,4'-Diaponeurosporene => (6E,8E,10E,12E,14E,16E,18E)-2,6,10,15,19,23-hexamethyltetracosa-2,6,8,10,12,14,16,18,22-nonaene + FAD  (cytosol)
   Genes: sha:SH0491

2. 4,4'-Diapophytoene:Fad Oxidoreductase (rxn16592_c), EC 1.3.8.2
   (6E,8E,10E,12E,14E,16E,18E)-2,6,10,15,19,23-hexamethyltetracosa-2,6,8,10,12,14,16,18,22-nonaene + FADH2 => FAD + (6E,8E,10E,12E,14E,18E)-2,6,10,15,19,23-hexamethyltetracosa-2,6,8,10,12,14,18,22-octaene  (cytosol)
   Genes: sha:SH0491

3. 4,4'-Diapophytoene:Fad Oxidoreductase (rxn16565_c), EC 1.3.8.2
   (6E,8E,10E,12E,14E,18E)-2,6,10,15,19,23-hexamethyltetracosa-2,6,8,10,12,14,18,22-octaene + FADH2 => FAD + Dehydrosqualene  (cytosol)
   Genes: sha:SH0491